Exchange/demand reaction in Bacillus firmus DS1
Subsystem of AGORA 1.03 Bacillus firmus DS1, a genome-scale metabolic model of Bacillus firmus DS1. It holds 161 reactions and 125 genes.

reaction | equation | compartment | EC | gene rule | PMID
DM_atp_c_: Demand for ATP, Cytosolic | ATP + H2O → ADP + H+ + phosphate | cytosol | - | g.209412.CDS.4029 or g.209412.CDS.3694 | -
dreplication: DNA replication | → DNA replication | cytosol | - | g.209412.CDS.2256 and unknown gene and g.209412.CDS.2145 and g.209412.CDS.1848 and g.209412.CDS.4828 and g.209412.CDS.1112 and (g.209412.CDS.4895 or g.209412.CDS.4929) and g.209412.CDS.4930 and g.209412.CDS.1585 and (g.209412.CDS.3947 or g.209412.CDS.4212) and (g.209412.CDS.3062 or g.209412.CDS.1556) and (g.209412.CDS.2888 or g.209412.CDS.1130 or g.209412.CDS.4680) and g.209412.CDS.4077 and (g.209412.CDS.5199 or g.209412.CDS.3902) and g.209412.CDS.1602 and g.209412.CDS.2750 and (g.209412.CDS.5157 or g.209412.CDS.4978) and (g.209412.CDS.4179 or g.209412.CDS.3192) and (g.209412.CDS.1788 or g.209412.CDS.396 or g.209412.CDS.2740) and (g.209412.CDS.2707 or g.209412.CDS.4118) and g.209412.CDS.1584 and (g.209412.CDS.4789 or g.209412.CDS.4025 or g.209412.CDS.1217 or g.209412.CDS.1414 or g.209412.CDS.4440) and g.209412.CDS.986 | -
pbiosynthesis: Protein biosynthesis | → Protein biosynthesis | cytosol | - | g.209412.CDS.1859 and g.209412.CDS.971 and unknown gene and g.209412.CDS.4094 and g.209412.CDS.1743 and g.209412.CDS.3912 and g.209412.CDS.4164 and unknown gene and g.209412.CDS.3993 and g.209412.CDS.2766 and g.209412.CDS.3143 and g.209412.CDS.1517 and g.209412.CDS.4856 and g.209412.CDS.4045 and g.209412.CDS.4561 and g.209412.CDS.4112 and g.209412.CDS.4552 and g.209412.CDS.4577 and g.209412.CDS.2182 and g.209412.CDS.4191 and g.209412.CDS.5107 and (g.209412.CDS.3283 or g.209412.CDS.567) and g.209412.CDS.4196 and g.209412.CDS.380 and g.209412.CDS.4449 and g.209412.CDS.4630 and g.209412.CDS.2267 and unknown gene and g.209412.CDS.4780 and g.209412.CDS.4666 and g.209412.CDS.4825 and g.209412.CDS.4648 and g.209412.CDS.1934 and g.209412.CDS.4366 and unknown gene and g.209412.CDS.1329 and g.209412.CDS.2777 and g.209412.CDS.4274 and g.209412.CDS.5264 and g.209412.CDS.4282 and unknown gene and (g.209412.CDS.1479 or g.209412.CDS.4730) and g.209412.CDS.1050 and g.209412.CDS.4862 and g.209412.CDS.3815 and g.209412.CDS.4223 and g.209412.CDS.3194 and g.209412.CDS.4394 and (g.209412.CDS.4225 or g.209412.CDS.3263) and g.209412.CDS.4399 and g.209412.CDS.3329 and g.209412.CDS.3861 and g.209412.CDS.1632 and g.209412.CDS.1034 and g.209412.CDS.4549 and unknown gene and g.209412.CDS.3260 and g.209412.CDS.3466 and g.209412.CDS.4442 and unknown gene and g.209412.CDS.1715 and g.209412.CDS.3431 and g.209412.CDS.4306 and g.209412.CDS.4844 and g.209412.CDS.4288 and g.209412.CDS.3672 and g.209412.CDS.2447 and g.209412.CDS.4763 and g.209412.CDS.4988 and g.209412.CDS.2198 and g.209412.CDS.621 and g.209412.CDS.1363 and g.209412.CDS.3932 and g.209412.CDS.3948 and unknown genes and (g.209412.CDS.3911 or g.209412.CDS.679) | -
rtranscription: RNA transcription | → RNA transcription | cytosol | - | g.209412.CDS.1165 and g.209412.CDS.1373 and g.209412.CDS.1258 and g.209412.CDS.1619 and g.209412.CDS.3965 and g.209412.CDS.4058 and g.209412.CDS.4148 and unknown gene and (g.209412.CDS.126 or g.209412.CDS.246) and g.209412.CDS.3964 and (g.209412.CDS.1762 or g.209412.CDS.4155) and g.209412.CDS.1236 and g.209412.CDS.2677 | -
Boundary reactions, cytosol, leaves the system: 5-deoxyribose; 5-Methylthio-D-ribose; 5-Deoxyadenosine; L-homocysteine.
Boundary reactions, cytosol, both ways: 4,5-dihydroxy-2,3-pentanedione; Produced biomass; Peptidoglycan polymer (n-1 subunits).
Boundary reactions, extracellular space, both ways: 1,2-Diacyl-sn-glycerol (dioctadecanoyl, n-C18:0); 2-Hydroxyphenylacetate; 3-methyl-2-oxopentanoate; 4-Aminobenzoate; 4-hydroxybenzoate; L-kynurenine; acetate; acetoacetate; acetaldehyde; N-acetyl-D-glucosamine; Adenosine; Adenosylcobalamin; L-alanine; L-alanyl-L-aspartate; L-alanyl-L-glutamine; L-alanyl-L-glutamate; L-alanylglycine; L-alanyl-L-histidine; L-alanyl-L-leucine; L-alanyl-L-threonine; Allantoin; L-arabinose; Arbutin; L-argininium(1+); Arsenobetaine; L-asparagine; arsenite; arsenate; L-aspartate(1-); (R)-3-hydroxybutyrate; Biotin; butyrate; calcium(2+); Cob(I)alamin; Cob(II)alamin; Cadmium; L-cysteinylglycine; Chloride; carbon dioxide; Co2+; cytosine; crotonobetaine; Cu2+; L-cysteine; Cytidine; 2-deoxyadenosine; Deoxycytidine; Deoxyguanosine; Deoxyinosine; 2-deoxy-D-ribose; Deoxyuridine; Fe2+; Fe3+; Ferrichrome; Formate; D-Fructose; Fumarate; D-Galactose; galactitol; D-Glucosamine; gamma-butyrobetaine; glycolaldehyde; D-glucose; D-gluconate; L-glutamine; L-glutamate(1-); Glycine; Glycyl-L-asparagine; Glycyl-L-aspartate; glycine betaine; Glycerol; Glycerol 3-phosphate; Gly-Cys; Glycyl-L-glutamine; Glycyl-L-glutamate; Glycylleucine; Glycyl-L-methionine; Glycylphenylalanine; Glycylproline; Glycyl-L-tyrosine; Guanine; proton; Water; Hydrogen sulfide; Hg2+; L-histidine; Hypoxanthine; L-isoleucine; indole-3-acetate; Inosine; potassium; (S)-lactate; L-leucine; L-lysinium(1+); (S)-malate(2-); Maltose; Maltohexaose; maltotriose; D-Mannose; D-Methionine; L-methionine; L-methionyl-L-alanine; L-methionine-R-sulfoxide; L-Methionine Sulfoxide; magnesium; Mn2+; D-Mannitol; Sodium; Nicotinate; Ammonium; NMN; Nitrite; Nitrate; O2; Lead; L-phenylalanine; Protoheme; hydrogenphosphate; (R)-Pantothenate; propionate; Diphosphate; Phenylpropanoate; L-proline; Putrescine; Pyridoxamine; Pyridoxal; Pyridoxine; D-ribose; Riboflavin; Salicin; D-glucitol; L-serine; sulfate; Spermidine; starch, structure 1 (1,6-{7[1,4-Glc], 4[1,4-Glc]}); starch, structure 2 (1,6-{2[1,4-Glc], [1,4-Glc]}); Succinate; Sucrose; Thiamin; L-threonine; Thymidine; Trehalose; L-tryptophan; L-tyrosine; uracil; Uridine; L-valine; Xanthine; aldehydo-D-xylose; Zinc.